A KEGG organism pathway
Organism: Francisella philomiragia O#319-067 (Prokaryotes > Bacteria > other Gammaproteobacteria > Francisella)
The steps and any description are KEGG's general ones. This genome's genes are matched to them by orthology.

Reactions:
Succinate + Quinone => Fumarate + Hydroquinone. Quinone + Succinate <=> Hydroquinone + Fumarate (R02164, EC 1.3.5.1). Catalysed by succinate dehydrogenase flavoprotein subunit: sdhA (KU46_355); succinate dehydrogenase iron-sulfur subunit: KU46_354; succinate dehydrogenase cytochrome b subunit: sdhC (KU46_357); succinate dehydrogenase membrane anchor subunit: sdhD (KU46_356).
Ubiquinone + NADH + H+ => Ubiquinol + NAD+. Ubiquinone + NADH + H+ + 4 H+ <=> Ubiquinol + NAD+ + 4 H+ (R11945, EC 7.1.1.2). Catalysed by NADH-quinone oxidoreductase subunit A: KU46_399; NADH-quinone oxidoreductase subunit B: KU46_398; NADH-quinone oxidoreductase subunit C: nuoC (KU46_397); NADH-quinone oxidoreductase subunit D: nuoD (KU46_396); NADH-quinone oxidoreductase subunit E: nuoE (KU46_395); NADH-quinone oxidoreductase subunit F: nuoF (KU46_394); NADH-quinone oxidoreductase subunit G: nuoG (KU46_393); NADH-quinone oxidoreductase subunit H: KU46_392; NADH-quinone oxidoreductase subunit I: KU46_391; NADH-quinone oxidoreductase subunit J: KU46_390; NADH-quinone oxidoreductase subunit K: KU46_389; NADH-quinone oxidoreductase subunit L: KU46_388; NADH-quinone oxidoreductase subunit M: KU46_387; NADH-quinone oxidoreductase subunit N: KU46_386.

Other genes on the map:
KU46_323: bacterial Cytochrome Ubiquinol Oxidase family protein [K00425; EC 7.1.1.7]
KU46_719: bacterial Cytochrome Ubiquinol Oxidase family protein [K00425; EC 7.1.1.7]
KU46_324: cytochrome oxidase subunit II family protein [K00426; EC 7.1.1.7]
cydB (KU46_718): cytochrome d ubiquinol oxidase, subunit II [K00426; EC 7.1.1.7]
atpA (KU46_367): ATP synthase F1, alpha subunit [K02111; EC 7.1.2.2, 7.2.2.1]
atpD (KU46_365): ATP synthase F1, beta subunit [K02112; EC 7.1.2.2, 7.2.2.1]
atpG (KU46_366): ATP synthase F1, gamma subunit [K02115]
atpH (KU46_368): ATP synthase F1, delta subunit [K02113]
atpC (KU46_364): ATP synthase F1, epsilon subunit [K02114]
atpB (KU46_371): ATP synthase F0, A subunit [K02108]
atpF (KU46_369): ATP synthase F0, B subunit [K02109]
atpE (KU46_370): ATP synthase F0, C subunit [K02110]
KU46_1201: hypothetical protein [K02107]
ppa (KU46_1588): inorganic pyrophosphatase [K01507; EC 3.6.1.1]
ppk2 (KU46_109): polyphosphate kinase 2 [K22468; EC 2.7.4.34]

Name of this pathway: Oxidative phosphorylation - Francisella philomiragia O#319-067
KEGG pathway fpx00190
Class: Metabolism > Energy metabolism

Modules complete in this genome:
NADH:quinone oxidoreductase, prokaryotes (M00144)
Succinate dehydrogenase, prokaryotes (M00149)
F-type ATPase, prokaryotes and chloroplasts (M00157)
